One subsystem of EC_HMR (SysBioChalmers/EnzymeConstrained_humanModels), a genome-scale metabolic model of Homo sapiens: 3 reactions.
The model file names no subsystems; reactions are grouped by the subsystem or pathway that their identifiers have in BiGG, VMH, KEGG or MetaCyc, so a group may be only a fragment of its pathway.

1. HMR_3537
   cholesterol-ester pool → 0.0001 cholesterol-ester-10,13,16,19-docosa + 0.0001 cholesterol-ester-10,13,16-docosa + 0.0001 cholesterol-ester-10-hepta + 0.0001 cholesterol-ester-11,14,17-eico + 0.0001 cholesterol-ester-11,14-eicosa + 0.0001 cholesterol-ester-11-docose + 0.0001 cholesterol-ester-11-eico + 0.0001 cholesterol-ester-12,15,18,21-tetracosa + 0.0001 cholesterol-ester-13,16,19-doco + 0.0001 cholesterol-ester-13,16-docosa + 0.0001 cholesterol-ester-13-docose + 0.0001 cholesterol-ester-13-eicose + 0.0001 cholesterol-ester-13-octade + 0.0001 cholesterol-ester-15-tetra + 0.0041 cholesterol-ester-4,7,10,13,16,19-doco + 0.0001 cholesterol-ester-4,7,10,13,16-docosa + 0.0071 cholesterol-ester-5,8,11,14,17-eico + 0.0001 cholesterol-ester-5,8,11-eico + 0.0001 cholesterol-ester-5-tetra + 0.0001 cholesterol-ester-6,9,12,15,18,21-tetra + 0.0001 cholesterol-ester-6,9,12,15,18-tetraco + 0.0001 cholesterol-ester-6,9,12,15-octa + 0.0001 cholesterol-ester-6,9-octa + 0.0001 cholesterol-ester-7,10,13,16,19-docosa + 0.0001 cholesterol-ester-7,10,13,16-docosa + 0.0406 cholesterol-ester-7-hexa + 0.0001 cholesterol-ester-7-octade + 0.0001 cholesterol-ester-7-tetrade + 0.0001 cholesterol-ester-8,11,14,17-eico + 0.0001 cholesterol-ester-8,11-eico + 0.0001 cholesterol-ester-9,12,15,18,21-tetra + 0.0001 cholesterol-ester-9,12,15,18-tetraco + 0.0001 cholesterol-ester-9-eicose + 0.0001 cholesterol-ester-9-heptade + 0.0001 cholesterol-ester-9-octa + 0.0001 cholesterol-ester-9-tetrade + 0.0518 cholesterol-ester-arach + 0.0001 cholesterol-ester-cis-vac + 0.005 cholesterol-ester-dihomo-gamma + 0.0001 cholesterol-ester-docosa + 0.0001 cholesterol-ester-eico + 0.0001 cholesterol-ester-gamma-lin + 0.0001 cholesterol-ester-heneico + 0.0001 cholesterol-ester-hepta + 0.0001 cholesterol-ester-hexacosa + 0.0001 cholesterol-ester-hexecose + 0.0001 cholesterol-ester-laur + 0.5254 cholesterol-ester-lin + 0.0061 cholesterol-ester-linolen + 0.0081 cholesterol-ester-myrist + 0.0001 cholesterol-ester-nanode + 0.1958 cholesterol-ester-ol + 0.138 cholesterol-ester-palm + 0.0001 cholesterol-ester-palmn + 0.0001 cholesterol-ester-penta + 0.0132 cholesterol-ester-stea + 0.0001 cholesterol-ester-tetraco + 0.0001 cholesterol-ester-trico + 0.0001 cholesterol-ester-tridec  (lysosome)

2. HMR_3622
   cholesterol-ester pool → 0.0001 cholesterol-ester-10,13,16,19-docosa + 0.0001 cholesterol-ester-10,13,16-docosa + 0.0001 cholesterol-ester-10-hepta + 0.0001 cholesterol-ester-11,14,17-eico + 0.0001 cholesterol-ester-11,14-eicosa + 0.0001 cholesterol-ester-11-docose + 0.0001 cholesterol-ester-11-eico + 0.0001 cholesterol-ester-12,15,18,21-tetracosa + 0.0001 cholesterol-ester-13,16,19-doco + 0.0001 cholesterol-ester-13,16-docosa + 0.0001 cholesterol-ester-13-docose + 0.0001 cholesterol-ester-13-eicose + 0.0001 cholesterol-ester-13-octade + 0.0001 cholesterol-ester-15-tetra + 0.0041 cholesterol-ester-4,7,10,13,16,19-doco + 0.0001 cholesterol-ester-4,7,10,13,16-docosa + 0.0071 cholesterol-ester-5,8,11,14,17-eico + 0.0001 cholesterol-ester-5,8,11-eico + 0.0001 cholesterol-ester-5-tetra + 0.0001 cholesterol-ester-6,9,12,15,18,21-tetra + 0.0001 cholesterol-ester-6,9,12,15,18-tetraco + 0.0001 cholesterol-ester-6,9,12,15-octa + 0.0001 cholesterol-ester-6,9-octa + 0.0001 cholesterol-ester-7,10,13,16,19-docosa + 0.0001 cholesterol-ester-7,10,13,16-docosa + 0.0406 cholesterol-ester-7-hexa + 0.0001 cholesterol-ester-7-octade + 0.0001 cholesterol-ester-7-tetrade + 0.0001 cholesterol-ester-8,11,14,17-eico + 0.0001 cholesterol-ester-8,11-eico + 0.0001 cholesterol-ester-9,12,15,18,21-tetra + 0.0001 cholesterol-ester-9,12,15,18-tetraco + 0.0001 cholesterol-ester-9-eicose + 0.0001 cholesterol-ester-9-heptade + 0.0001 cholesterol-ester-9-octa + 0.0001 cholesterol-ester-9-tetrade + 0.0518 cholesterol-ester-arach + 0.0001 cholesterol-ester-cis-vac + 0.005 cholesterol-ester-dihomo-gamma + 0.0001 cholesterol-ester-docosa + 0.0001 cholesterol-ester-eico + 0.0001 cholesterol-ester-gamma-lin + 0.0001 cholesterol-ester-heneico + 0.0001 cholesterol-ester-hepta + 0.0001 cholesterol-ester-hexacosa + 0.0001 cholesterol-ester-hexecose + 0.0001 cholesterol-ester-laur + 0.5254 cholesterol-ester-lin + 0.0061 cholesterol-ester-linolen + 0.0081 cholesterol-ester-myrist + 0.0001 cholesterol-ester-nanode + 0.1958 cholesterol-ester-ol + 0.138 cholesterol-ester-palm + 0.0001 cholesterol-ester-palmn + 0.0001 cholesterol-ester-penta + 0.0132 cholesterol-ester-stea + 0.0001 cholesterol-ester-tetraco + 0.0001 cholesterol-ester-trico + 0.0001 cholesterol-ester-tridec  (endoplasmic reticulum)

3. (reversible)
   0.0001 cholesterol-ester-10,13,16,19-docosa + 0.0001 cholesterol-ester-10,13,16-docosa + 0.0001 cholesterol-ester-10-hepta + 0.0001 cholesterol-ester-11,14,17-eico + 0.0001 cholesterol-ester-11,14-eicosa + 0.0001 cholesterol-ester-11-docose + 0.0001 cholesterol-ester-11-eico + 0.0001 cholesterol-ester-12,15,18,21-tetracosa + 0.0001 cholesterol-ester-13,16,19-doco + 0.0001 cholesterol-ester-13,16-docosa + 0.0001 cholesterol-ester-13-docose + 0.0001 cholesterol-ester-13-eicose + 0.0001 cholesterol-ester-13-octade + 0.0001 cholesterol-ester-15-tetra + 0.0041 cholesterol-ester-4,7,10,13,16,19-doco + 0.0001 cholesterol-ester-4,7,10,13,16-docosa + 0.0071 cholesterol-ester-5,8,11,14,17-eico + 0.0001 cholesterol-ester-5,8,11-eico + 0.0001 cholesterol-ester-5-tetra + 0.0001 cholesterol-ester-6,9,12,15,18,21-tetra + 0.0001 cholesterol-ester-6,9,12,15,18-tetraco + 0.0001 cholesterol-ester-6,9,12,15-octa + 0.0001 cholesterol-ester-6,9-octa + 0.0001 cholesterol-ester-7,10,13,16,19-docosa + 0.0001 cholesterol-ester-7,10,13,16-docosa + 0.0406 cholesterol-ester-7-hexa + 0.0001 cholesterol-ester-7-octade + 0.0001 cholesterol-ester-7-tetrade + 0.0001 cholesterol-ester-8,11,14,17-eico + 0.0001 cholesterol-ester-8,11-eico + 0.0001 cholesterol-ester-9,12,15,18,21-tetra + 0.0001 cholesterol-ester-9,12,15,18-tetraco + 0.0001 cholesterol-ester-9-eicose + 0.0001 cholesterol-ester-9-heptade + 0.0001 cholesterol-ester-9-octa + 0.0001 cholesterol-ester-9-tetrade + 0.0518 cholesterol-ester-arach + 0.0001 cholesterol-ester-cis-vac + 0.005 cholesterol-ester-dihomo-gamma + 0.0001 cholesterol-ester-docosa + 0.0001 cholesterol-ester-eico + 0.0001 cholesterol-ester-gamma-lin + 0.0001 cholesterol-ester-heneico + 0.0001 cholesterol-ester-hepta + 0.0001 cholesterol-ester-hexacosa + 0.0001 cholesterol-ester-hexecose + 0.0001 cholesterol-ester-laur + 0.5254 cholesterol-ester-lin + 0.0061 cholesterol-ester-linolen + 0.0081 cholesterol-ester-myrist + 0.0001 cholesterol-ester-nanode + 0.1958 cholesterol-ester-ol + 0.138 cholesterol-ester-palm + 0.0001 cholesterol-ester-palmn + 0.0001 cholesterol-ester-penta + 0.0132 cholesterol-ester-stea + 0.0001 cholesterol-ester-tetraco + 0.0001 cholesterol-ester-trico + 0.0001 cholesterol-ester-tridec → cholesterol-ester pool  (endoplasmic reticulum)

Subsystem: Formation and hydrolysis of cholesterol esters